AGORA 1.03 Fusobacterium necrophorum D12: genome-scale metabolic model of Fusobacterium necrophorum D12
AGORA reconstructs the metabolism of human gut microbes semi-automatically (Magnusdottir et al. 2017, PMID 27893703).

The model has 1053 reactions, 965 metabolites and 597 genes. Metabolites by compartment: cytosol 840, extracellular space 125.

Subsystems (reactions, genes):
- Exchange/demand reaction: 141, 109
- Transport, extracellular: 137, 105
- Glycerophospholipid metabolism: 134, 20
- Fatty acid synthesis: 102, 12
- Nucleotide interconversion: 51, 18
- Vitamin B12 metabolism: 32, 22
- Folate metabolism: 25, 12
- Butanoate metabolism: 22, 7
- Glycolysis/gluconeogenesis: 21, 23
- Pyruvate metabolism: 18, 21
- Lipopolysaccharide biosynthesis: 18, 22
- Peptide metabolism: 18, 5
- Cell wall biosynthesis: 18, 15
- Biotin metabolism: 16, 9
- Glycine, serine, alanine, and threonine metabolism: 15, 15
- Pyrimidine synthesis: 15, 16
- NAD metabolism: 15, 10
- Lysine metabolism: 14, 6
- Methionine and cysteine metabolism: 13, 7
- Terpenoid backbone biosynthesis: 13, 11
- Aminosugar metabolism: 11, 11
- Citric acid cycle: 11, 8
- Purine synthesis: 11, 9
- Pentose phosphate pathway: 11, 9
- Purine catabolism: 10, 5
- Vitamin B2 metabolism: 10, 6
- Fatty acid oxidation: 9, 5
- CoA synthesis: 9, 7
- Phenylalanine metabolism: 9, 8
- Vitamin B6 metabolism: 8, 5
- Glutamate metabolism: 8, 5
- Alanine and aspartate metabolism: 8, 13
- Thiamine metabolism: 7, 9
- Valine, leucine, and isoleucine metabolism: 6, 11
- Arginine and proline metabolism: 6, 10
- Starch and sucrose metabolism: 6, 4
- Pyrimidine catabolism: 6, 5
- Glyoxylate and dicarboxylate metabolism: 6, 2
- Propanoate metabolism: 6, 3
- Heme synthesis: 5, 5
- Histidine metabolism: 5, 5
- Nucleotide salvage pathway: 4, 3
- Galactose metabolism: 4, 4
- Urea cycle: 3, 2
- Cholesterol metabolism: 3, 2
- Pentose and glucuronate interconversions: 2, 2
- Tryptophan metabolism: 2, 3
- Miscellaneous: 2, 0
- Reactions with no subsystem: 2, 9
- Nucleotide sugar metabolism: 2, 2
- tRNA Charging: 2, 2
- Sulfur metabolism: 2, 1
- Naphthalene degradation: 2, 3
- Unassigned: 2, 2
- Others: 2, 1
- Tropane, piperidine and pyridine alkaloid biosynthesis: 1, 0
- Methane metabolism: 1, 0
- beta-Alanine metabolism: 1, 0
- Glutathione metabolism: 1, 5
- Nitrogen metabolism: 1, 0
- Fructose and mannose metabolism: 1, 1
- Tetrahydrobiopterin metabolism: 1, 2
- Chloroalkane and chloroalkene degradation: 1, 0
- Benzoate degradation: 1, 1
- Oxidative phosphorylation: 1, 0
- Biosynthesis of siderophore group nonribosomal peptides: 1, 1
- ROS detoxification: 1, 2
- Tyrosine metabolism: 1, 1

Biomass reaction biomass525: 0.0078094 acyl carrier protein + 0.092476 Peptidoglycan polymer (n subunits) + 0.50006 L-alanine + 0.0078094 S-Adenosyl-L-methionine + 0.28827 L-argininium(1+) + 0.23468 L-asparagine + 0.23468 L-aspartate(1-) + 40.1701 ATP + 0.0078094 calcium(2+) + 0.0078094 Chloride + 0.0078094 Coenzyme A + 0.0078094 Co2+ + 0.12988 CTP + 0.0078094 Cu2+ + 0.08898 L-cysteine + 0.011747 dATP + 0.011747 dCTP + 0.011747 dGTP + DNA replication + 0.011747 dTTP + 0.0078094 Flavin adenine dinucleotide oxidized + 0.0078094 Fe2+ + 0.0078094 Fe3+ + 0.25601 L-glutamine + 0.25601 L-glutamate(1-) + 0.5958 Glycine + 0.2091 GTP + 34.7965 Water + 0.092623 L-histidine + 0.28255 L-isoleucine + 0.0078094 potassium + 0.43866 L-leucine + 0.33355 L-lysinium(1+) + 0.14934 L-methionine + 0.0078094 magnesium + 0.0078094 Mn2+ + 0.0078094 Nicotinamide adenine dinucleotide + 0.0078094 Nicotinamide adenine dinucleotide phosphate + 0.18056 L-phenylalanine + 0.21543 L-proline + Protein biosynthesis + 0.0078094 Pyridoxal 5-phosphate + 0.0078094 Riboflavin + RNA transcription + 0.2097 L-serine + 0.0078094 sulfate + 0.24665 L-threonine + 0.055157 L-tryptophan + 0.13425 L-tyrosine + 0.092476 Undecaprenyl diphosphate + 0.14027 UTP + 0.4116 L-valine + 0.0078094 Zinc => 0.092476 Peptidoglycan polymer (n-1 subunits) + 40 ADP + 0.0078094 apoprotein + Produced biomass + 40 proton + 39.9922 hydrogenphosphate + 0.6024 Diphosphate